One subsystem of SRR9220606.asm1 (Gibbons-Lab/2021_microbiome_course_data), a genome-scale metabolic model of an organism or community that the file does not name: 3 reactions and 3 genes.
The model file names no subsystems; reactions are grouped by the subsystem or pathway that their identifiers have in BiGG, VMH, KEGG or MetaCyc, so a group may be only a fragment of its pathway.

reaction | equation | compartment | EC | gene rule | PMID
L-aspartate oxidase | L-Aspartate + NAD+ → 2 H+ + Iminoaspartate + NADH | cytosol | 1.4.1.21 | k141_534_94 or k141_575_97 | -
L-aspartate oxidase | L-Aspartate + NADP+ → 2 H+ + Iminoaspartate + NADPH | cytosol | 1.4.1.21 | k141_534_94 or k141_575_97 | -
NAPRTase (rev) | H+ + Nicotinate + 5-Phospho-alpha-D-ribose 1-diphosphate ⇌ Nicotinate D-ribonucleotide + Diphosphate | cytosol | 2.4.2.11 | k141_965_55 | -

Subsystem: Nicotinate and nicotinamide metabolism